# Biosynthesis of amino acids - Brassica napus (rape) (part 1 of 2)
KEGG pathway bna01230
Organism: Brassica napus (rape) (Eukaryotes > Plants > Eudicots > Mustard family)
Derived from the reference map by orthology, which does not show that the pathway is active here.
Class: Pathway map

This map presents a modular architecture of the biosynthesis pathways of twenty amino acids, which may be viewed as consisting of the core part and its extensions. The core part is the KEGG module for conversion of three-carbon compounds from glyceraldehyde-3P to pyruvate, together with the pathways around serine and glycine. This KEGG module is the most conserved one in the KEGG MODULE database and is found in almost all the completely sequenced genomes. The extensions are the pathways containing the reaction modules RM001, RM033, RM032, and RM002 for biosynthesis of branched-chain amino acids (left) and basic amino acids (bottom), and the pathways for biosynthesis of histidine and aromatic amino acids (top right). It is interesting to note that the so-called essential amino acids that cannot be synthesized in human and other organisms generally appear in these extensions. Furthermore, the bottom extension of basic amino acids appears to be most divergent containing multiple pathways for lysine biosynthesis and multiple gene sets for arginine biosynthesis.

[Valine/isoleucine biosynthesis, pyruvate => valine / 2-oxobutanoate => isoleucine (module M00019, complete in this genome)]
Step 1: Pyruvate => (S)-2-Acetolactate. (S)-2-Acetolactate + CO2 <=> 2 Pyruvate (R00226, EC 2.2.1.6). Catalysed by acetolactate synthase I/II/III large subunit: 106350897, 106353715, 106353716, 106366633, 106366634, 106408144; acetolactate synthase I/III small subunit: 106354460, 106355986, 106363577, 106380488, 106387990, 106430039, 106437715, 106447002, 106448770, 106451340.
Step 2: (S)-2-Acetolactate <=> 3-Hydroxy-3-methyl-2-oxobutanoic acid (R05071, EC 1.1.1.86). Catalysed by ketol-acid reductoisomerase: 106353183, 106368142, 106368280, 106396158, 106413092, 106415217, 106428249.
Step 3: 3-Hydroxy-3-methyl-2-oxobutanoic acid => (R)-2,3-Dihydroxy-3-methylbutanoate. (R)-2,3-Dihydroxy-3-methylbutanoate + NADP+ <=> 3-Hydroxy-3-methyl-2-oxobutanoic acid + NADPH + H+ (R04440, EC 1.1.1.86). Catalysed by ketol-acid reductoisomerase: 106353183, 106368142, 106368280, 106396158, 106413092, 106415217, 106428249.
* Alternative to steps 2-3: (S)-2-Acetolactate => (R)-2,3-Dihydroxy-3-methylbutanoate. (R)-2,3-Dihydroxy-3-methylbutanoate + NADP+ <=> (S)-2-Acetolactate + NADPH + H+ (R04439, EC 1.1.1.86). Catalysed by ketol-acid reductoisomerase: 106353183, 106368142, 106368280, 106396158, 106413092, 106415217, 106428249.
Step 4: (R)-2,3-Dihydroxy-3-methylbutanoate => 3-Methyl-2-oxobutanoic acid. (R)-2,3-Dihydroxy-3-methylbutanoate <=> 3-Methyl-2-oxobutanoic acid + H2O (R04441, EC 4.2.1.9). Catalysed by dihydroxy-acid dehydratase: 106432460, 106450576, 106451505, 106452467.
Step 5: 3-Methyl-2-oxobutanoic acid <=> L-Valine. L-Valine + 2-Oxoglutarate <=> 3-Methyl-2-oxobutanoic acid + L-Glutamate (R01214, EC 2.6.1.42). Catalysed by branched-chain amino acid aminotransferase: 106346160, 106346218, 106346221, 106347397, 106350617, 106350639, 106360576, 106362399, 106362401, 106379449, 106380604, 106385095, 106407480, 106410712, 106418519, 106419827, 106439120, 106442104, 106443896, 106453117, 106453118, 125591339, 125596663, 125596665, 125610164.
Step 6: New starting compound: 2-Oxobutanoate => (S)-2-Aceto-2-hydroxybutanoate. Pyruvate + 2-Oxobutanoate <=> (S)-2-Aceto-2-hydroxybutanoate + CO2 (R08648, EC 2.2.1.6). Catalysed by acetolactate synthase I/II/III large subunit: 106350897, 106353715, 106353716, 106366633, 106366634, 106408144; acetolactate synthase I/III small subunit: 106354460, 106355986, 106363577, 106380488, 106387990, 106430039, 106437715, 106447002, 106448770, 106451340.
Step 7: (S)-2-Aceto-2-hydroxybutanoate <=> (R)-3-Hydroxy-3-methyl-2-oxopentanoate (R05069, EC 1.1.1.86). Catalysed by ketol-acid reductoisomerase: 106353183, 106368142, 106368280, 106396158, 106413092, 106415217, 106428249.
Step 8: (R)-3-Hydroxy-3-methyl-2-oxopentanoate => (R)-2,3-Dihydroxy-3-methylpentanoate. (R)-2,3-Dihydroxy-3-methylpentanoate + NADP+ <=> (R)-3-Hydroxy-3-methyl-2-oxopentanoate + NADPH + H+ (R05068, EC 1.1.1.86). Catalysed by ketol-acid reductoisomerase: 106353183, 106368142, 106368280, 106396158, 106413092, 106415217, 106428249.
Step 9: (R)-2,3-Dihydroxy-3-methylpentanoate => (S)-3-Methyl-2-oxopentanoic acid. (R)-2,3-Dihydroxy-3-methylpentanoate <=> (S)-3-Methyl-2-oxopentanoic acid + H2O (R05070, EC 4.2.1.9). Catalysed by dihydroxy-acid dehydratase: 106432460, 106450576, 106451505, 106452467.
Step 10: (S)-3-Methyl-2-oxopentanoic acid <=> L-Isoleucine. L-Isoleucine + 2-Oxoglutarate <=> (S)-3-Methyl-2-oxopentanoic acid + L-Glutamate (R02199, EC 2.6.1.42). Catalysed by branched-chain amino acid aminotransferase: 106346160, 106346218, 106346221, 106347397, 106350617, 106350639, 106360576, 106362399, 106362401, 106379449, 106380604, 106385095, 106407480, 106410712, 106418519, 106419827, 106439120, 106442104, 106443896, 106453117, 106453118, 125591339, 125596663, 125596665, 125610164.

[Lysine biosynthesis, DAP aminotransferase pathway, aspartate => lysine (module M00527, complete in this genome)]
Step 1: L-Aspartate => 4-Phospho-L-aspartate. ATP + L-Aspartate <=> ADP + 4-Phospho-L-aspartate (R00480, EC 2.7.2.4). Catalysed by aspartate kinase: 106372306, 106384079, 106407128, 106411376, 106420829, 106430889, 106431327, 111201493, 111215620; bifunctional aspartokinase / homoserine dehydrogenase 1: 106349173, 106354754, 106365919, 106366709, 106437630, 111198129.
Step 2: 4-Phospho-L-aspartate => L-Aspartate 4-semialdehyde. L-Aspartate 4-semialdehyde + Orthophosphate + NADP+ <=> 4-Phospho-L-aspartate + NADPH + H+ (R02291, EC 1.2.1.11). Catalysed by aspartate-semialdehyde dehydrogenase: 106346612, 106346614, 106362122, 106382317, 106402271, 106431070, 111205456.
Step 3: L-Aspartate 4-semialdehyde => (2S,4S)-4-Hydroxy-2,3,4,5-tetrahydrodipicolinate. L-Aspartate 4-semialdehyde + Pyruvate <=> (2S,4S)-4-Hydroxy-2,3,4,5-tetrahydrodipicolinate + H2O (R10147, EC 4.3.3.7). Catalysed by 4-hydroxy-tetrahydrodipicolinate synthase: 106392062, 106396899, 106405353, 106445044, 106452154, 111213954.
Step 4: (2S,4S)-4-Hydroxy-2,3,4,5-tetrahydrodipicolinate => 2,3,4,5-Tetrahydrodipicolinate. 2,3,4,5-Tetrahydrodipicolinate + NAD+ + H2O <=> (2S,4S)-4-Hydroxy-2,3,4,5-tetrahydrodipicolinate + NADH + H+ (R04198, EC 1.17.1.8). Catalysed by 4-hydroxy-tetrahydrodipicolinate reductase: 106388057, 106391812, 106429214, 106438204, 111215184. Alternatively: 2,3,4,5-Tetrahydrodipicolinate + NADP+ + H2O <=> (2S,4S)-4-Hydroxy-2,3,4,5-tetrahydrodipicolinate + NADPH + H+ (R04199, EC 1.17.1.8). Catalysed by 4-hydroxy-tetrahydrodipicolinate reductase: 106388057, 106391812, 106429214, 106438204, 111215184.
Step 5: 2,3,4,5-Tetrahydrodipicolinate => LL-2,6-Diaminoheptanedioate. LL-2,6-Diaminoheptanedioate + 2-Oxoglutarate <=> 2,3,4,5-Tetrahydrodipicolinate + L-Glutamate + H2O (R07613, EC 2.6.1.83). Catalysed by LL-diaminopimelate aminotransferase: 106361092, 106365194, 106370770, 106405750, 106438544, 106439752, 106441983, 106442397, 106442399, 111204598.
Step 6: LL-2,6-Diaminoheptanedioate <=> meso-2,6-Diaminoheptanedioate (R02735, EC 5.1.1.7). Catalysed by diaminopimelate epimerase: 106352839, 106366141, 106390801, 106406526, 106451030, 106451032.
Step 7: meso-2,6-Diaminoheptanedioate => L-Lysine. meso-2,6-Diaminoheptanedioate <=> L-Lysine + CO2 (R00451, EC 4.1.1.20). Catalysed by diaminopimelate decarboxylase: 106358514, 106420194, 106424616, 106430932, 111211035.

[Histidine biosynthesis, PRPP => histidine (module M00026, complete in this genome)]
Step 1: 5-Phospho-alpha-D-ribose 1-diphosphate => 1-(5-Phospho-D-ribosyl)-ATP. 1-(5-Phospho-D-ribosyl)-ATP + Diphosphate <=> ATP + 5-Phospho-alpha-D-ribose 1-diphosphate (R01071, EC 2.4.2.17). Catalysed by ATP phosphoribosyltransferase: 106346246, 106360679, 106366608, 106396589, 106400912, 106445767, 111212899.
Step 2: 1-(5-Phospho-D-ribosyl)-ATP => Phosphoribosyl-AMP. 1-(5-Phospho-D-ribosyl)-ATP + H2O <=> Phosphoribosyl-AMP + Diphosphate (R04035, EC 3.6.1.31). Catalysed by phosphoribosyl-AMP cyclohydrolase / phosphoribosyl-ATP pyrophosphohydrolase: 106362508, 106365613, 106367164, 106451798, 125608753.
Step 3: Phosphoribosyl-AMP => 5-(5-Phospho-D-ribosylaminoformimino)-1-(5-phosphoribosyl)-imidazole-4-carboxamide. Phosphoribosyl-AMP + H2O <=> 5-(5-Phospho-D-ribosylaminoformimino)-1-(5-phosphoribosyl)-imidazole-4-carboxamide (R04037, EC 3.5.4.19). Catalysed by phosphoribosyl-AMP cyclohydrolase / phosphoribosyl-ATP pyrophosphohydrolase: 106362508, 106365613, 106367164, 106451798, 125608753.
Step 4: 5-(5-Phospho-D-ribosylaminoformimino)-1-(5-phosphoribosyl)-imidazole-4-carboxamide <=> N-(5'-Phospho-D-1'-ribulosylformimino)-5-amino-1-(5''-phospho-D-ribosyl)-4-imidazolecarboxamide (R04640, EC 5.3.1.16). Catalysed by phosphoribosylformimino-5-aminoimidazole carboxamide ribotide isomerase: 106388131, 106437905, 106451129, 125599963.
Step 5: N-(5'-Phospho-D-1'-ribulosylformimino)-5-amino-1-(5''-phospho-D-ribosyl)-4-imidazolecarboxamide => D-erythro-1-(Imidazol-4-yl)glycerol 3-phosphate. N-(5'-Phospho-D-1'-ribulosylformimino)-5-amino-1-(5''-phospho-D-ribosyl)-4-imidazolecarboxamide + L-Glutamine <=> D-erythro-1-(Imidazol-4-yl)glycerol 3-phosphate + 1-(5'-Phosphoribosyl)-5-amino-4-imidazolecarboxamide + L-Glutamate (R04558, EC 4.3.2.10). Catalysed by imidazole glycerol-phosphate synthase: 106426580, 106445482, 106445959, 106448232.
Step 6: D-erythro-1-(Imidazol-4-yl)glycerol 3-phosphate => 3-(Imidazol-4-yl)-2-oxopropyl phosphate. D-erythro-1-(Imidazol-4-yl)glycerol 3-phosphate <=> 3-(Imidazol-4-yl)-2-oxopropyl phosphate + H2O (R03457, EC 4.2.1.19). Catalysed by imidazoleglycerol-phosphate dehydratase: 106388242, 106453930, 106453935, 111197863, 125575169, 125587714.
Step 7: 3-(Imidazol-4-yl)-2-oxopropyl phosphate => L-Histidinol phosphate. L-Histidinol phosphate + 2-Oxoglutarate <=> 3-(Imidazol-4-yl)-2-oxopropyl phosphate + L-Glutamate (R03243, EC 2.6.1.9). Catalysed by histidinol-phosphate aminotransferase: 106354183, 106376811, 106395488, 106395902.
Step 8: L-Histidinol phosphate => L-Histidinol. L-Histidinol phosphate + H2O <=> L-Histidinol + Orthophosphate (R03013, EC 3.1.3.15). Catalysed by inositol-phosphate phosphatase / L-galactose 1-phosphate phosphatase / histidinol-phosphatase: 106353357, 106361489, 106406767.
Step 9: L-Histidinol => L-Histidinal. L-Histidinol + NAD+ <=> L-Histidinal + NADH + H+ (R03012, EC 1.1.1.23). Catalysed by histidinol dehydrogenase: 106347943, 106348076, 106366238, 106366261, 106406908.
Step 10: L-Histidinal => L-Histidine. L-Histidinal + H2O + NAD+ <=> L-Histidine + NADH + H+ (R01163, EC 1.1.1.23). Catalysed by histidinol dehydrogenase: 106347943, 106348076, 106366238, 106366261, 106406908.

[Methionine biosynthesis, aspartate => homoserine => methionine (module M00017, complete in this genome)]
Step 1: L-Aspartate => 4-Phospho-L-aspartate. Reaction R00480 (106372306, 106384079, 106407128, 106411376, 106420829, 106430889, 106431327, 111201493, 111215620, 106349173, 106354754, 106365919, 106366709, 106437630, 111198129), as in step 1 of module M00527.
Step 2: 4-Phospho-L-aspartate => L-Aspartate 4-semialdehyde. Reaction R02291 (106346612, 106346614, 106362122, 106382317, 106402271, 106431070, 111205456), as in step 2 of module M00527.
Step 3: L-Aspartate 4-semialdehyde => L-Homoserine. L-Homoserine + NAD+ <=> L-Aspartate 4-semialdehyde + NADH + H+ (R01773, EC 1.1.1.3). Catalysed by bifunctional aspartokinase / homoserine dehydrogenase 1: 106349173, 106354754, 106365919, 106366709, 106437630, 111198129. Alternatively: L-Homoserine + NADP+ <=> L-Aspartate 4-semialdehyde + NADPH + H+ (R01775, EC 1.1.1.3). Catalysed by bifunctional aspartokinase / homoserine dehydrogenase 1: 106349173, 106354754, 106365919, 106366709, 106437630, 111198129.
Step 4: L-Homoserine => O-Succinyl-L-homoserine. Reaction R01777. No gene is listed for this step.
Step 5: O-Succinyl-L-homoserine => L-Cystathionine. O-Succinyl-L-homoserine + L-Cysteine <=> L-Cystathionine + Succinate (R03260, EC 2.5.1.48). Catalysed by cystathionine gamma-synthase: 106369895, 106388653, 106438910, 106453252.
Step 6: From the product of step 3: L-Homoserine => O-Phospho-L-homoserine. ATP + L-Homoserine <=> ADP + O-Phospho-L-homoserine (R01771, EC 2.7.1.39). Catalysed by homoserine kinase: 106348350, 106358828, 106382058, 106396888, 106400805, 106447160.
Step 7: O-Phospho-L-homoserine => L-Cystathionine. O-Phospho-L-homoserine + L-Cysteine <=> L-Cystathionine + Orthophosphate (R13363, EC 2.5.1.160). Catalysed by plant cystathionine gamma-synthase: 106369895, 106388653, 106438910, 106453252.
Step 8: L-Cystathionine => L-Homocysteine. L-Cystathionine + H2O <=> L-Homocysteine + Ammonia + Pyruvate (R01286, EC 4.4.1.13). Catalysed by cysteine-S-conjugate beta-lyase: 106368024, 106399301, 106411702, 106445215.
Step 9: L-Homocysteine => L-Methionine. 5-Methyltetrahydropteroyltri-L-glutamate + L-Homocysteine <=> Tetrahydropteroyltri-L-glutamate + L-Methionine (R04405, EC 2.1.1.14). Catalysed by 5-methyltetrahydropteroyltriglutamate--homocysteine methyltransferase: 106353676, 106371698, 106376415, 106380770, 106383801, 106386536, 106387758, 106421230, 106421244, 106426141, 106432502, 106433609, 106435023, 106438967, 106447616.

[Shikimate pathway, phosphoenolpyruvate + erythrose-4P => chorismate (module M00022, complete in this genome)]
Step 1: Phosphoenolpyruvate + D-Erythrose 4-phosphate => 2-Dehydro-3-deoxy-D-arabino-heptonate 7-phosphate. Phosphoenolpyruvate + D-Erythrose 4-phosphate + H2O <=> 2-Dehydro-3-deoxy-D-arabino-heptonate 7-phosphate + Orthophosphate (R01826, EC 2.5.1.54). Catalysed by 3-deoxy-7-phosphoheptulonate synthase: 106354562, 106354705, 106368724, 106425980, 106434230, 106437202, 106437203, 106438537, 106451244, 106452058.
Step 2: 2-Dehydro-3-deoxy-D-arabino-heptonate 7-phosphate => 3-Dehydroquinate. 2-Dehydro-3-deoxy-D-arabino-heptonate 7-phosphate <=> 3-Dehydroquinate + Orthophosphate (R03083, EC 4.2.3.4). Catalysed by 3-dehydroquinate synthase: 106366334, 106392246.
Step 3: 3-Dehydroquinate => 3-Dehydroshikimate. 3-Dehydroquinate <=> 3-Dehydroshikimate + H2O (R03084, EC 4.2.1.10). Catalysed by 3-dehydroquinate dehydratase / shikimate dehydrogenase: 106346081, 106388835, 106389628, 106397587, 106438690, 106439094, 125580951, 125609117.
Step 4: 3-Dehydroshikimate => Shikimate. Shikimate + NADP+ <=> 3-Dehydroshikimate + NADPH + H+ (R02413, EC 1.1.1.25). Catalysed by 3-dehydroquinate dehydratase / shikimate dehydrogenase: 106346081, 106388835, 106389628, 106397587, 106438690, 106439094, 125580951, 125609117.
Step 5: Shikimate => Shikimate 3-phosphate. ATP + Shikimate <=> ADP + Shikimate 3-phosphate (R02412, EC 2.7.1.71). Catalysed by shikimate kinase: 106355569, 106375912, 106420775, 106439097, 111201634.
Step 6: Shikimate 3-phosphate => 5-O-(1-Carboxyvinyl)-3-phosphoshikimate. Phosphoenolpyruvate + Shikimate 3-phosphate <=> Orthophosphate + 5-O-(1-Carboxyvinyl)-3-phosphoshikimate (R03460, EC 2.5.1.19). Catalysed by 3-phosphoshikimate 1-carboxyvinyltransferase: 106371206, 106391933, 106429645, 106438248.
Step 7: 5-O-(1-Carboxyvinyl)-3-phosphoshikimate => Chorismate. 5-O-(1-Carboxyvinyl)-3-phosphoshikimate <=> Chorismate + Orthophosphate (R01714, EC 4.2.3.5). Catalysed by chorismate synthase: 106360510, 106423780, 106431065, 111215631, 125608941.

[Tryptophan biosynthesis, chorismate => tryptophan (module M00023, complete in this genome)]
Step 1: Chorismate => Anthranilate. Chorismate + Ammonia <=> Anthranilate + Pyruvate + H2O (R00985, EC 4.1.3.27). Catalysed by anthranilate synthase component I: 106382970, 106390206, 106411289, 106418993, 106427871, 106438357; anthranilate synthase component II: 106361878, 106361939, 106367360, 106367434, 106430652. Alternatively: Chorismate + L-Glutamine <=> Anthranilate + Pyruvate + L-Glutamate (R00986, EC 4.1.3.27). Catalysed by anthranilate synthase component I: 106382970, 106390206, 106411289, 106418993, 106427871, 106438357; anthranilate synthase component II: 106361878, 106361939, 106367360, 106367434, 106430652.
Step 2: Anthranilate => N-(5-Phospho-D-ribosyl)anthranilate. N-(5-Phospho-D-ribosyl)anthranilate + Diphosphate <=> Anthranilate + 5-Phospho-alpha-D-ribose 1-diphosphate (R01073, EC 2.4.2.18). Catalysed by anthranilate phosphoribosyltransferase: 106380774, 106387761, 106426144, 106426145, 106432520.
Step 3: N-(5-Phospho-D-ribosyl)anthranilate <=> 1-(2-Carboxyphenylamino)-1-deoxy-D-ribulose 5-phosphate (R03509, EC 5.3.1.24). Catalysed by phosphoribosylanthranilate isomerase: 106380843, 106422765.
Step 4: 1-(2-Carboxyphenylamino)-1-deoxy-D-ribulose 5-phosphate => Indoleglycerol phosphate. 1-(2-Carboxyphenylamino)-1-deoxy-D-ribulose 5-phosphate <=> Indoleglycerol phosphate + CO2 + H2O (R03508, EC 4.1.1.48). Catalysed by indole-3-glycerol phosphate synthase: 106348973, 106361822, 106390814, 111198715.
Step 5: Indoleglycerol phosphate => L-Tryptophan. L-Serine + Indoleglycerol phosphate <=> L-Tryptophan + D-Glyceraldehyde 3-phosphate + H2O (R02722, EC 4.2.1.20). Catalysed by tryptophan synthase alpha chain: 106415239, 106415880, 106426750, 106439313; tryptophan synthase beta chain: 106354950, 106355318, 106356223, 106362152, 106362156, 106366997, 106371239, 106390556, 106399829, 106401644, 106410812, 106430438, 106440909, 125591693, 125591949; tryptophan synthase beta chain: 106355450, 106376499, 106376988, 106406920, 106407385, 106436375, 106445895, 106446349.

[Ornithine biosynthesis, glutamate => ornithine (module M00028, complete in this genome)]
Step 1: L-Glutamate => N-Acetyl-L-glutamate. Acetyl-CoA + L-Glutamate <=> CoA + N-Acetyl-L-glutamate (R00259, EC 2.3.1.1). Catalysed by glutamate N-acetyltransferase / amino-acid N-acetyltransferase: 106392594, 106396267, 106447369, 106451035, 111215110; amino-acid N-acetyltransferase: 106411403, 106426860, 106432699.
Step 2: N-Acetyl-L-glutamate => N-Acetyl-L-glutamate 5-phosphate. ATP + N-Acetyl-L-glutamate <=> ADP + N-Acetyl-L-glutamate 5-phosphate (R02649, EC 2.7.2.8). Catalysed by acetylglutamate kinase: 106368203, 106382823, 106396853, 106396854, 106416254, 106445194.
Step 3: N-Acetyl-L-glutamate 5-phosphate => N-Acetyl-L-glutamate 5-semialdehyde. N-Acetyl-L-glutamate 5-semialdehyde + Orthophosphate + NADP+ <=> N-Acetyl-L-glutamate 5-phosphate + NADPH + H+ (R03443, EC 1.2.1.38). Catalysed by N-acetyl-gamma-glutamyl-phosphate reductase: 106358554, 106366522.
Step 4: N-Acetyl-L-glutamate 5-semialdehyde => N-Acetylornithine. N-Acetylornithine + 2-Oxoglutarate <=> N-Acetyl-L-glutamate 5-semialdehyde + L-Glutamate (R02283, EC 2.6.1.11). Catalysed by acetylornithine aminotransferase: 106412601, 106430752.
Step 5: N-Acetylornithine => L-Ornithine. N-Acetylornithine + H2O <=> Acetate + L-Ornithine (R00669, EC 3.5.1.14, 3.5.1.16). Catalysed by acetylornithine deacetylase: 106347660, 106410248, 106427258, 106440214, 106440215; aminoacylase: 106350679, 106350870, 106404689, 106426515, 106433265, 106434002, 106435544, 106438617, 125578932. Alternatively: N-Acetylornithine + L-Glutamate <=> L-Ornithine + N-Acetyl-L-glutamate (R02282, EC 2.3.1.35). Catalysed by glutamate N-acetyltransferase / amino-acid N-acetyltransferase: 106392594, 106396267, 106447369, 106451035, 111215110.

[Glycolysis, core module involving three-carbon compounds (module M00002, complete in this genome)]
Step 1: Glycerone phosphate <=> D-Glyceraldehyde 3-phosphate. D-Glyceraldehyde 3-phosphate <=> Glycerone phosphate (R01015, EC 5.3.1.1). Catalysed by triosephosphate isomerase (TIM): 106354929, 106357589, 106357590, 106368808, 106415572, 106420738, 106445356, 106445357, 125607974.
Step 2: D-Glyceraldehyde 3-phosphate <=> 3-Phospho-D-glyceroyl phosphate. D-Glyceraldehyde 3-phosphate + Orthophosphate + NAD+ <=> 3-Phospho-D-glyceroyl phosphate + NADH + H+ (R01061, EC 1.2.1.12). Catalysed by glyceraldehyde 3-phosphate dehydrogenase (phosphorylating): 106345953, 106346782, 106353401, 106362081, 106365675, 106376263, 106381508, 106382350, 106390166, 106406867, 106415413, 106429670, 106429798, 106433330, 106434792, 106438973, 106445287, 106447623, 106450737, 111213507, 125587676, 125591162, 125593948.
Step 3: 3-Phospho-D-glyceroyl phosphate <=> 3-Phospho-D-glycerate. ATP + 3-Phospho-D-glycerate <=> ADP + 3-Phospho-D-glyceroyl phosphate (R01512, EC 2.7.2.3). Catalysed by phosphoglycerate kinase: 106353104, 106354791, 106355669, 106377486, 106381505, 106389844, 106400714, 106406490, 106429698, 106430726, 106452363, 106452368, 111206472, 111210737, 125588683, 125594942.
Step 4: 3-Phospho-D-glycerate <=> 2-Phospho-D-glycerate. 2-Phospho-D-glycerate <=> 3-Phospho-D-glycerate (R01518, EC 5.4.2.11, 5.4.2.12). Catalysed by 2,3-bisphosphoglycerate-dependent phosphoglycerate mutase: 106354577, 106356407, 106370078, 106400108, 106402942, 106422744; 2,3-bisphosphoglycerate-independent phosphoglycerate mutase: 106362381, 106401004, 106452851, 106453134, 111213187; 2,3-bisphosphoglycerate-dependent phosphoglycerate mutase: 106369988, 106379996, 106423724, 106434340, 106444309.
Step 5: 2-Phospho-D-glycerate <=> Phosphoenolpyruvate. 2-Phospho-D-glycerate <=> Phosphoenolpyruvate + H2O (R00658, EC 4.2.1.11). Catalysed by enolase 1/2/3: 106349092, 106354320, 106354361, 106367800, 106391483, 106396272, 106411976, 106437895, 106451107, 106451514, 106451524, 111212059, 125585642, 125598284, 125609438.
Step 6: Phosphoenolpyruvate => Pyruvate. ATP + Pyruvate <=> ADP + Phosphoenolpyruvate (R00200, EC 2.7.1.40). Catalysed by pyruvate kinase: 106347929, 106348232, 106363521, 106366266, 106367797, 106367920, 106375299, 106382909, 106384951, 106384952, 106385030, 106387433, 106387436, 106389138, 106391648, 106401932, 106405577, 106405578, 106409240, 106410899, 106412919, 106418357, 106419319, 106420600, 106431311, 106437660, 106443236, 106443878, 106445600, 106447777, 106449193, 106449194, 106450341, 106451887, 106452438, 106453663, 106453758, 111197915, 111198552, 111203631, 111211780, 111212274, 111213209, 111214200, 125585275, 125592315, 125608738, 125608904, 125609159.
